Generic genome-scale metabolic model of Homo sapiens (QuantitativeBiology/ai-hackathon-humangem): Alanine, aspartate and glutamate metabolism
Organism: Homo sapiens
42 reactions and 35 genes.

1. 2-(Nomega-L-arginino)succinate arginine-lyase (fumarate-forming), EC 4.3.2.1
   arginine + fumarate <=> argininosuccinate  (cytosol)
   Genes: ASL
   Evidence: PMID 11092456, 12055339

2. (S)-1-pyrroline-5-carboxylate:NAD+ oxidoreductase, EC 1.2.1.88
   1-pyrroline-5-carboxylate + 2 H2O + NAD+ => glutamate + H+ + NADH  (mitochondria)
   Genes: ALDH4A1

3. L-glutamate:NAD+ oxidoreductase (deaminating), EC 1.4.1.3
   AKG + 2 H+ + NADH + NH3 <=> glutamate + H2O + NAD+  (mitochondria)
   Genes: GLUD1 or GLUD2
   Evidence: PMID 11254391, 3377777

4. L-glutamate:NADP+ oxidoreductase (deaminating), EC 1.4.1.3
   AKG + 2 H+ + NADPH + NH3 <=> glutamate + H2O + NADP+  (mitochondria)
   Genes: GLUD1 or GLUD2
   Evidence: PMID 11254391, 3377777

5. L-Aspartate:2-oxoglutarate aminotransferase, EC 2.6.1.1
   AKG + aspartate <=> glutamate + OAA  (mitochondria)
   Genes: GOT2
   Evidence: PMID 3207426, 7499788, 7719646

6. L-Alanine:2-oxoglutarate aminotransferase, EC 2.6.1.2
   AKG + alanine <=> glutamate + pyruvate  (mitochondria)
   Genes: GPT2
   Evidence: PMID 15663181, 2088925, 454616

7. 4-aminobutanoate:2-oxoglutarate aminotransferase, EC 2.6.1.19
   4-aminobutyrate + AKG <=> glutamate + succinate semialdehyde  (mitochondria)
   Genes: ABAT

8. L-Glutamate:ammonia ligase (ADP-forming), EC 6.3.1.2
   ATP + glutamate + NH3 => ADP + glutamine + Pi  (mitochondria)
   Genes: GLUL
   Evidence: PMID 11080211, 1356223, 14583610, 16213501, 7595668, 8838581, 9053810

9. L-glutamine amidohydrolase, EC 3.5.1.2, 3.5.1.38
   glutamine + H2O => glutamate + H+ + NH3  (mitochondria)
   Genes: GLS
   Evidence: PMID 11015561, 11130979, 17267261, 6704422

10. L-Glutamine:pyruvate aminotransferase, EC 2.6.1.15, 2.6.1.63
   glutamine + pyruvate => 2-oxoglutaramate + alanine  (mitochondria)
   Genes: AADAT or KYAT3
   Evidence: PMID 12850267, 1296212, 3003500, 4762917, 4797019, 4822504, 5059882

11. 2-oxoglutaramate amidohydrolase, EC 3.5.1.3
   2-oxoglutaramate + H2O => AKG + H+ + NH3  (mitochondria)
   Genes: NIT2
   Evidence: PMID 3003502, 319948, 4436326, 5114531, 894284

12. 3-sulfino-L-alanine:2-oxoglutarate aminotransferase, EC 2.6.1.1, 2.6.1.7
   3-sulfinoalanine + AKG + H+ => 3-sulfinylpyruvic acid + glutamate  (mitochondria)
   Genes: GOT2

13. L-tyrosine:2-oxoglutarate aminotransferase, EC 2.6.1.5, 2.6.1.57, 2.6.1.1
   AKG + tyrosine => 4-hydroxyphenylpyruvate + glutamate  (mitochondria)
   Genes: GOT2 or TAT

14. succinate-semialdehyde:NAD+ oxidoreductase, EC 1.2.1.24, 1.2.1.16
   H2O + NAD+ + succinate semialdehyde => 2 H+ + NADH + succinate  (mitochondria)
   Genes: ALDH5A1
   Evidence: PMID 3190233, 656447, 7616245, 7814412

15. succinate-semialdehyde:NADP+ oxidoreductase, EC 1.2.1.16
   H2O + NADP+ + succinate semialdehyde => 2 H+ + NADPH + succinate  (mitochondria)
   Evidence: PMID 4066712, 7814412

16. Formation of 4-Hydroxy-Butyrate, EC 2.3.1.9
   H+ + NADH + succinate semialdehyde => NAD+ + 4-Hydroxy-Butyrate  (mitochondria)
   Evidence: PMID 9553943, 3126356

17. glutathione:NADP+ oxidoreductase, EC 1.8.1.7
   GSSG + H+ + NADPH => 2 GSH + NADP+  (mitochondria)
   Genes: GSR
   Evidence: PMID 10708558, 10781871, 1154381, 12821209, 237922, 3003504, 31912, 4380255, 6170346, 8981046, 9621574

18. Carbon-dioxide:ammonia ligase (ADP-forming,carbamate-phosphorylating), EC 6.3.4.16
   2 ATP + CO2 + H2O + NH3 => 2 ADP + carbamoyl-phosphate + 2 H+ + Pi  (mitochondria)
   Genes: CPS1
   Evidence: PMID 15897806, 175068, 2893372, 3886433, 4347313, 7248316

19. glutathione:NADP+ oxidoreductase, EC 1.8.1.7
   GSSG + H+ + NADPH => 2 GSH + NADP+  (cytosol)
   Genes: GSR
   Evidence: PMID 10708558, 10781871, 1154381, 12821209, 237922, 3003504, 31912, 4380255, 6170346, 8981046, 9621574

20. gamma-glutamylcyclotransferase (5-oxoproline), EC 4.3.2.9
   5-oxoproline + GSH <=> gamma-glutamylglutathione  (cytosol)
   Genes: GGCT
   Evidence: PMID 2570694, 6150932

21. N-acetylglutamate synthase (N-acetyl-L-asparagine), EC 2.3.1.1
   CoA + H+ + N-acetyl-L-asparagine <=> acetyl-CoA + asparagine  (mitochondria)
   Genes: NAGS
   Evidence: PMID 12594532, 12459178

22. acetyl-CoA:L-aspartate N-acetyltransferase, EC 2.3.1.17
   acetyl-CoA + aspartate => CoA + H+ + N-acetyl-L-aspartate  (mitochondria)
   Genes: ASPNAT

23. L-asparagine amidohydrolase, EC 3.4.19.5
   asparagine + H2O => aspartate + H+ + NH3  (mitochondria)
   Genes: ASRGL1 or ASPG

24. aspartoacylase (N-acetyl-L-asparagine), EC 3.5.1.15
   H2O + N-acetyl-L-asparagine <=> acetate + asparagine  (cytosol)
   Genes: ASPA or ACY3
   Evidence: PMID 10837925, 8252036

25. L-asparagine amidohydrolase, EC 3.5.1.1, 3.5.1.38
   asparagine + H2O => aspartate + H+ + NH3  (cytosol)
   Genes: ASRGL1 or ASPG
   Evidence: PMID 4311065, 4894450

26. L-Citrulline:L-aspartate ligase (AMP-forming), EC 6.3.4.5
   aspartate + ATP + citrulline => AMP + argininosuccinate + H+ + PPi  (cytosol)
   Genes: ASS1
   Evidence: PMID 12055339, 518841, 6194510, 650761, 652976, 7776957

27. L-Aspartate:2-oxoglutarate aminotransferase, EC 2.6.1.1
   AKG + aspartate <=> glutamate + OAA  (cytosol)
   Genes: GOT1 or GOT1L1
   Evidence: PMID 3207426, 7499788, 7719646

28. L-Glutamate:ammonia ligase (ADP-forming), EC 6.3.1.2
   ATP + glutamate + NH3 => ADP + glutamine + Pi  (cytosol)
   Genes: GLUL
   Evidence: PMID 11080211, 1356223, 14583610, 16213501, 7595668, 8838581, 9053810

29. L-aspartate:L-glutamine amido-ligase (AMP-forming), EC 6.3.5.4
   aspartate + ATP + glutamine + H2O => AMP + asparagine + glutamate + H+ + PPi  (cytosol)
   Genes: ASNS
   Evidence: PMID 4216348

30. L-Alanine:2-oxoglutarate aminotransferase, EC 2.6.1.2
   AKG + alanine <=> glutamate + pyruvate  (cytosol)
   Genes: GPT
   Evidence: PMID 15663181, 2088925, 454616

31. L-glutamate 1-carboxy-lyase (4-aminobutanoate-forming), EC 4.1.1.15
   glutamate + H+ => 4-aminobutyrate + CO2  (cytosol)
   Genes: GAD1 or GAD2

32. glutamic-pyruvic transaminase ((S)-2-aminobutanoate), EC 2.6.1.2
   (S)-2-aminobutanoate + AKG <=> 2-oxobutyrate + glutamate  (cytosol)
   Genes: GPT
   Evidence: PMID 6820415

33. L-Glutamine:pyruvate aminotransferase, EC 2.6.1.15, 2.6.1.63
   glutamine + pyruvate => 2-oxoglutaramate + alanine  (cytosol)
   Genes: KYAT1
   Evidence: PMID 12850267, 1296212, 3003500, 4762917, 4797019, 4822504, 5059882

34. 2-oxoglutaramate amidohydrolase, EC 3.5.1.3
   2-oxoglutaramate + H2O => AKG + H+ + NH3  (cytosol)
   Genes: NIT2
   Evidence: PMID 3003502, 319948, 4436326, 5114531, 894284

35. alanine racemase
   D-alanine <=> alanine  (cytosol)

36. L-glutamine amidohydrolase, EC 3.5.1.2, 3.5.1.38
   glutamine + H2O => glutamate + H+ + NH3  (cytosol)
   Genes: CAD or GLS2
   Evidence: PMID 11015561, 11130979, 17267261, 6704422

37. D-Aspartate:oxygen oxidoreductase (deaminating), EC 1.4.3.1
   D-aspartate + FAD + H2O => FADH2 + H+ + NH3 + OAA  (peroxisome)
   Genes: DDO

38. N-Acetyl-L-aspartate amidohydrolase, EC 3.5.1.15
   H2O + N-acetyl-L-aspartate => acetate + aspartate  (cytosol)
   Genes: ASPA or ACY3

39. carbamoyl-phosphate synthase (ATP), EC 6.3.4.16
   2 ATP + HCO3- + NH3 => 2 ADP + carbamoyl-phosphate + H+ + Pi  (mitochondria)
   Genes: CPS1

40. MAR20071, EC 4.3.2.8
   epsilon-(gamma-L-Glutamyl)-L-lysine => 5-oxoproline + lysine  (cytosol)
   Genes: GGACT

41. gamma-glutamylcyclotransferase ((S)-2-aminobutanoate), EC 4.3.2.9
   (S)-2-aminobutanoate + 5-oxoproline <=> gamma-L-glutamyl-L-alpha-aminobutyrate  (cytosol)
   Genes: GGCT
   Evidence: PMID 2570694, 6150932

42. MAR20072, EC 4.3.2.8
   epsilon-(gamma-L-Glutamyl)-L-lysine => 5-oxoproline + lysine  (nucleus)
   Genes: GGACT

Genes: GLUD1, GLUD2, ASS1, ASL, ALDH4A1, GOT2, GOT1, GOT1L1, ASRGL1, ASPG, GSR, CPS1, GLUL, GLS, GPT, ASNS, GPT2, NIT2, KYAT1, AADAT, KYAT3, ALDH5A1, GAD1, GAD2, ABAT, TAT, NAGS, ASPA, ACY3, GGCT, DDO, ASPNAT, CAD, GLS2, GGACT